One subsystem of EMBL GEMs Porphyromonas endodontalis ATCC 35406, a genome-scale metabolic model of Porphyromonas endodontalis ATCC 35406: 3 reactions and 2 genes.
The model file names no subsystems; reactions are grouped by the subsystem or pathway that their identifiers have in BiGG, VMH, KEGG or MetaCyc, so a group may be only a fragment of its pathway.

reaction | equation | compartment | EC | gene rule | PMID
DCMP deaminase | DCMP + H+ + H2O <-> DUMP + Ammonium | cytosol | 3.5.4.12 | LA319_RS02205 | -
DCTP deaminase | CTP + H+ + H2O -> Ammonium + UTP | cytosol | 3.5.4.13 | - | -
Uridine kinase (ITP:Uridine) | ITP + Uridine -> H+ + IDP + UMP | cytosol | 2.7.1.48 | LA319_RS06385 | -

Subsystem: Pyrimidine metabolism